2702.99 (emmamglass/Gardnerella_Pangenome): Nitrogen metabolism
Organism: Gardnerella vaginalis
3 reactions and 5 genes.
The model file names no subsystems; reactions are grouped by the subsystem or pathway that their identifiers have in BiGG, VMH, KEGG or MetaCyc, so a group may be only a fragment of its pathway.
The model names genes by KEGG entries, such as gvg:HMPREF0421_20758. These are probably homologs, not this organism's own genes.

reaction | equation | compartment | EC | gene rule | PMID
ATP:carbamate phosphotransferase | Carbamate + ATP <=> ADP + Carbamoylphosphate | cytosol | 2.7.2.2 | haxi:HAALTHF_04080n or gvg:HMPREF0421_20758 or gvh:HMPREF9231_0807 | -
reduced ferredoxin:dinitrogen oxidoreductase (ATP-hydrolysing) | N2 + 8 Reducedferredoxin + 16 H2O + 16 ATP <=> 8 Oxidizedferredoxin + H2 + 16 ADP + 16 Phosphate + 2 NH3 + 6 H+ | cytosol | 1.18.6.1 | ehl:EHLA_0587 | -
ammonium-hydroxide:NADP+ oxidoreductase | Nitrite + 3 NADH + 4 H+ => NH4OH + H2O + 3 NAD | cytosol | 1.7.1.4 | mah:MEALZ_2286 | -

Genes: haxi:HAALTHF_04080n, gvg:HMPREF0421_20758, gvh:HMPREF9231_0807, ehl:EHLA_0587, mah:MEALZ_2286